# Cardiolipin Biosynthesis CL(i-12:0/i-24:0/a-13:0/i-16:0) (SMP0054644, PW055552)

Organism: Homo sapiens
Category: Disease

## Summary
Cardiolipin (CL) is an important component of the inner mitochondrial membrane where it constitutes about 20% of the total lipid composition. It is essential for the optimal function of numerous enzymes that are involved in mitochondrial energy metabolism. (Wikipedia) Cardiolipin biosynthesis occurs mainly in the mitochondria, but there also exists an alternative synthesis route for CDP-diacylglycerol that takes place in the endoplasmic reticulum. This second route may supplement this pathway. All membrane-localized enzymes are coloured dark green in the image. First, dihydroxyacetone phosphate (or glycerone phosphate) from glycolysis is used by the cytosolic enzyme glycerol-3-phosphate dehydrogenase [NAD(+)] to synthesize sn-glycerol 3-phosphate. Second, the mitochondrial outer membrane enzyme glycerol-3-phosphate acyltransferase esterifies an acyl-group to the sn-1 position of sn-glycerol 3-phosphate to form 1-acyl-sn-glycerol 3-phosphate (lysophosphatidic acid or LPA). Third, the enzyme 1-acyl-sn-glycerol-3-phosphate acyltransferase converts LPA into phosphatidic acid (PA or 1,2-diacyl-sn-glycerol 3-phosphate) by esterifying an acyl-group to the sn-2 position of the glycerol backbone. PA is then transferred to the inner mitochondrial membrane to continue cardiolipin synthesis. Fourth, magnesium-dependent phosphatidate cytidylyltransferase catalyzes the conversion of PA into CDP-diacylglycerol. Fifth, CDP-diacylglycerol--glycerol-3-phosphate 3-phosphatidyltransferase synthesizes phosphatidylglycerophosphate (PGP). Sixth, phosphatidylglycerophosphatase and protein-tyrosine phosphatase dephosphorylates PGP to form phosphatidylglycerol (PG). Last, cardiolipin synthase catalyzes the synthesis of cardiolipin by transferring a phosphatidyl group from a second CDP-diacylglycerol to PG. It requires a divalent metal cation cofactor. Newly synthesized cardiolipins undergo remodeling, a process carried out by the enzyme tafazzin. A mutated tafazzin gene disrupts this post-synthetic remodeling and causes Barth syndrome (BTHS), an X-linked human disease (PMID: 16973164). BTHS patients seem to lack acyl specificity and consequently, many potential cardiolipin species can exist (PMID: 16226238).

## Reactions and transport
1. NADH + Dihydroxyacetone phosphate + Hydrogen Ion => NAD + Glycerol 3-phosphate; catalysed by Glycerol-3-phosphate dehydrogenase [NAD(+)], cytoplasmic (GPD1)
2. Isododecanoyl-CoA + Glycerol 3-phosphate => Coenzyme A + LPA(i-12:0/0:0); catalysed by Glycerol-3-phosphate acyltransferase 1, mitochondrial (GPAM)
3. LPA(i-12:0/0:0) + Isotetracosanoyl-CoA => Coenzyme A + PA(i-12:0/i-24:0); catalysed by 1-acyl-sn-glycerol-3-phosphate acyltransferase epsilon (AGPAT5)
4. PA(i-12:0/i-24:0) + Cytidine triphosphate => CDP-DG(i-12:0/i-24:0) + Pyrophosphate; catalysed by Phosphatidate cytidylyltransferase 2 (CDS2); EC 2.7.7.41
5. CDP-DG(i-12:0/i-24:0) + Glycerol 3-phosphate => Cytidine monophosphate + PGP(i-12:0/i-24:0); catalysed by CDP-diacylglycerol--glycerol-3-phosphate 3-phosphatidyltransferase, mitochondrial (PGS1); EC 2.7.8.5
6. Water + PGP(i-12:0/i-24:0) => PG(i-12:0/i-24:0) + Phosphate; catalysed by Phosphatidylglycerophosphatase and protein-tyrosine phosphatase 1 (PTPMT1)
7. PG(i-12:0/i-24:0) + CDP-DG(a-13:0/i-16:0) => Cytidine monophosphate + CL(i-12:0/i-24:0/a-13:0/i-16:0); catalysed by Cardiolipin synthase (CRLS1)

## Linked pathways
Glycolysis via Dihydroxyacetone phosphate

## Proteins
Phosphatidate cytidylyltransferase 2 (CDS2, O95674); Cardiolipin synthase (CRLS1, Q9UJA2); CDP-diacylglycerol--glycerol-3-phosphate 3-phosphatidyltransferase, mitochondrial (PGS1, Q32NB8); Glycerol-3-phosphate acyltransferase 1, mitochondrial (GPAM, Q9HCL2); Glycerol-3-phosphate dehydrogenase [NAD(+)], cytoplasmic (GPD1, P21695); Phosphatidylglycerophosphatase and protein-tyrosine phosphatase 1 (PTPMT1, Q8WUK0); 1-acyl-sn-glycerol-3-phosphate acyltransferase epsilon (AGPAT5, Q9NUQ2)

## Metabolites
CDP-DG(a-13:0/i-16:0); CDP-DG(i-12:0/i-24:0); CL(i-12:0/i-24:0/a-13:0/i-16:0); Coenzyme A; Cytidine monophosphate; Cytidine triphosphate; Dihydroxyacetone phosphate; Glycerol 3-phosphate; Hydrogen Ion; Isododecanoyl-CoA; Isotetracosanoyl-CoA; LPA(i-12:0/0:0); NAD; NADH; PA(i-12:0/i-24:0); PG(i-12:0/i-24:0); PGP(i-12:0/i-24:0); Phosphate; Pyrophosphate; Water

## References
PMID 16678169, PMID 21173190, PMID 22409430, PMID 18238778, PMID 16460752, PMID 24549054, PMID 7772607, PMID 14702039, PMID 17974005